Path2Models BMID000000142455: Selenocompound metabolism
Organism: Candidatus Kinetoplastibacterium crithidii (ex Angomonas deanei ATCC 30255)
3 reactions and 2 genes.
The model assigns no subsystems; reactions are grouped by the KEGG pathway of their KEGG reaction, so a group may be only a fragment of its pathway. Arrows are two-way because the pipeline did not curate directions.

reaction | equation | compartment | EC | gene rule | PMID
Hydrogen selenide:NADP+ oxidoreductase | 2 H(+) + 3 H2O + 3 NADP(+) + hydrogen selenide ⇌ 5 H(+) + selenous acid + 3 NADPH | intracellular | 1.8.1.2, 1.8.1.9 | CKCE_0095 | -
Selenomethionine:tRNAMet ligase (AMP-forming) | diphosphate(3-) + AMP + Sem-tRNA(Met) ⇌ L-selenomethionine + ATP + tRNA(Met) | intracellular | 6.1.1.10 | CKCE_0694 | -
methaneselenol:NADP+ oxidoreductase | 2 H2O + 2 NADP(+) + methylselenol ⇌ 2 H(+) + Methylselenic acid + 2 NADPH | intracellular | 1.8.1.9 | CKCE_0095 | -